One subsystem of iJN1463_JS (janisshin/putidaBMCA), a genome-scale metabolic model of Pseudomonas putida KT2440: 4 reactions and 2 genes.
The model file names no subsystems; reactions are grouped by the subsystem or pathway that their identifiers have in BiGG, VMH, KEGG or MetaCyc, so a group may be only a fragment of its pathway.

1. 3 Hydroxyacyl ACPCoA Transacylase
   (R)-3-Hydroxytetradecanoyl-[acyl-carrier protein] + CoA <=> Acyl carrier protein + (R)-3-hydroxytetradecanoyl-coa  (cytosol)
   Genes: PP_1408
   MetaNetX MNXR94872

2. 3 Hydroxyacyl ACPCoA Transacylase
   (R)-3-hydroxy-cis-myristol-7-eoyl-[acyl-carrier protein] + CoA <=> Acyl carrier protein + (R)-3-hydroxy-cis-myristol-7-eoyl-CoA  (cytosol)
   Genes: PP_1408
   MetaNetX MNXR94873

3. 3 hydroxyacyl Coa dehydratase   3R  3 hydroxy  7Z  tetradecenyl CoA
   (R)-3-hydroxy-cis-myristol-7-eoyl-CoA <=> H2O + Trans cis tetradeca 2 7 dienoyl CoA  (cytosol)
   Genes: PP_4817

4. 3 hydroxyacyl Coa dehydratase   3R  3 hydroxytetradecanoyl CoA
   (R)-3-hydroxytetradecanoyl-coa <=> H2O + Trans-Tetradec-2-enoyl-CoA  (cytosol)
   Genes: PP_4817

Subsystem: PHAs Metabolism